1307444.5 (emmamglass/Bacterial_Pathogens_GENRE_Database): beta-Alanine metabolism
Organism: Fusobacterium hwasookii ChDC F300
3 reactions and 3 genes.
The model file names no subsystems; reactions are grouped by the subsystem or pathway that their identifiers have in BiGG, VMH, KEGG or MetaCyc, so a group may be only a fragment of its pathway.
The model names genes by KEGG entries, such as psyt:DSAG12_01122. These are probably homologs, not this organism's own genes.

reaction | equation | compartment | EC | gene rule | PMID
Propanoyl-Coa:(Acceptor) 2,3-Oxidoreductase | Acrylyl-CoA + FADH2 => FAD + Propionyl-CoA | cytosol | 1.3.99.3 | psyt:DSAG12_01122 | -
3-aminopropanal:NAD+ oxidoreductase | 3-Aminopropanal + H2O + NAD <=> NADH + 2 H+ + beta-Alanine | cytosol | 1.2.1.-, 1.2.1.19, 1.2.1.3 | fhw:RN87_05310 | -
Malonyl-CoA Decarboxylase | H+ + Malonyl-CoA => CO2 + Acetyl-CoA | cytosol | 4.1.1.9 | sme:SMa0151 | -